A KEGG organism pathway
Organism: Thalassospira sp. B30-1 (Prokaryotes > Bacteria > Alphaproteobacteria > Thalassospira)
Genes are placed on KEGG's reference pathway by orthology. The organism may not use every step.
Only part of this genome's gene assignments is listed here.

[Reactions]
- myo-Inositol <=> 2,4,6/3,5-Pentahydroxycyclohexanone. myo-Inositol + NAD+ <=> 2,4,6/3,5-Pentahydroxycyclohexanone + NADH + H+ (R01183, EC 1.1.1.18). Catalysed by myo-inositol 2-dehydrogenase / D-chiro-inositol 1-dehydrogenase: iolG (IT971_14470).
- 2,4,6/3,5-Pentahydroxycyclohexanone <=> 3D-3,5/4-Trihydroxycyclohexane-1,2-dione. 2,4,6/3,5-Pentahydroxycyclohexanone <=> 3D-3,5/4-Trihydroxycyclohexane-1,2-dione + H2O (R02782, EC 4.2.1.44). Catalysed by inosose dehydratase: iolE (IT971_14480).
- 2-Deoxy-5-keto-D-gluconic acid => 2-Deoxy-5-keto-D-gluconic acid 6-phosphate. 2-Deoxy-5-keto-D-gluconic acid + ATP <=> 2-Deoxy-5-keto-D-gluconic acid 6-phosphate + ADP (R05661, EC 2.7.1.92). Catalysed by 5-dehydro-2-deoxygluconokinase: iolC (IT971_14490).
- 1D-chiro-Inositol <=> 1-Keto-D-chiro-inositol. 1D-chiro-Inositol + NAD+ <=> 1-Keto-D-chiro-inositol + NADH + H+ (R09951, EC 1.1.1.369). Catalysed by myo-inositol 2-dehydrogenase / D-chiro-inositol 1-dehydrogenase: iolG.

The pathway described above: Inositol phosphate metabolism - Thalassospira sp. B30-1
KEGG pathway thad00562
Class: Metabolism > Carbohydrate metabolism
